D-Glutamine and D-glutamate metabolism in Streptomyces coelicolor A3(2)
Subsystem of KBase model GCF_000203835.1, a genome-scale metabolic model of Streptomyces coelicolor A3(2). It holds 3 reactions and 3 genes.
The model file names no subsystems; reactions are grouped by the subsystem or pathway that their identifiers have in BiGG, VMH, KEGG or MetaCyc, so a group may be only a fragment of its pathway.

1. UDP-N-acetylmuramate:L-alanine ligase (ADP-forming), EC 6.3.2.8
   ATP + L-Alanine + UDP-MurNAc => ADP + Phosphate + H+ + UDP-N-acetylmuramoyl-L-alanine  (cytosol)
   Genes: SCO6060

2. UDP-N-acetylmuramoyl-L-alanine:D-glutamate ligase(ADP-forming), EC 6.3.2.9
   ATP + D-Glutamate + UDP-N-acetylmuramoyl-L-alanine => ADP + Phosphate + H+ + UDP-N-acetylmuramoyl-L-alanyl-D-glutamate  (cytosol)
   Genes: SCO2086

3. glutamate racemase, EC 5.1.1.3
   L-Glutamate <=> D-Glutamate  (cytosol)
   Genes: SCO1018